A KEGG organism pathway
Organism: Rhodophyticola sp. CCM32 (Prokaryotes > Bacteria > Alphaproteobacteria > Rhodophyticola) (part 7 of 8)
Projected from a reference pathway through KEGG orthologs, so not all of it need apply to this organism.

[Further reactions]
alpha-D-Ribose 1-phosphate <=> D-Ribose 5-phosphate (R01057, EC 5.4.2.2, 5.4.2.7). Catalysed by phosphopentomutase: E2K80_12925; phosphomannomutase / phosphoglucomutase: E2K80_18445.
UMP <=> UTP. UTP + H2O <=> UMP + Diphosphate (R00662, EC 3.6.1.9, 3.6.1.-). Catalysed by nucleoside triphosphate diphosphatase: mazG; nucleoside triphosphate pyrophosphatase: maf.
UMP <=> Uridine. UMP + H2O <=> Uridine + Orthophosphate (R00963, EC 3.1.3.5). Catalysed by 5'/3'-nucleotidase: surE, E2K80_04815; 5'-nucleotidase / UDP-sugar diphosphatase: E2K80_12830.
UMP <=> Uracil. UMP + Diphosphate <=> Uracil + 5-Phospho-alpha-D-ribose 1-diphosphate (R00966, EC 2.4.2.9). Catalysed by uracil phosphoribosyltransferase: E2K80_12915.
Thiamin diphosphate <=> Thiamin monophosphate. Thiamin diphosphate + H2O <=> Thiamin monophosphate + Orthophosphate (R00615, EC 3.6.1.-). Catalysed by ribosome biogenesis GTPase / thiamine phosphate phosphatase: rsgA.
Thiamin diphosphate <=> Thiamin triphosphate. Thiamin diphosphate + ADP <=> Thiamin triphosphate + AMP (R11319, EC 2.7.4.3). Catalysed by adenylate kinase: E2K80_00670, E2K80_03490, E2K80_17810.
Inositol 1-phosphate <=> myo-Inositol. Inositol 1-phosphate + H2O <=> myo-Inositol + Orthophosphate (R01185, EC 3.1.3.25). Catalysed by myo-inositol-1(or 4)-monophosphatase: E2K80_10050, E2K80_14750.
2,4,6/3,5-Pentahydroxycyclohexanone <=> 3D-3,5/4-Trihydroxycyclohexane-1,2-dione. 2,4,6/3,5-Pentahydroxycyclohexanone <=> 3D-3,5/4-Trihydroxycyclohexane-1,2-dione + H2O (R02782, EC 4.2.1.44). Catalysed by inosose dehydratase: E2K80_00580.
3D-3,5/4-Trihydroxycyclohexane-1,2-dione <=> 5-Deoxy-D-glucuronate. 3D-3,5/4-Trihydroxycyclohexane-1,2-dione + H2O <=> 5-Deoxy-D-glucuronate (R08603, EC 3.7.1.22). Catalysed by 3D-(3,5/4)-trihydroxycyclohexane-1,2-dione acylhydrolase (decyclizing): iolD (E2K80_00590).
5-Deoxy-D-glucuronate <=> 2-Deoxy-5-keto-D-gluconic acid (R08503, EC 5.3.1.30). Catalysed by 5-deoxy-glucuronate isomerase: E2K80_00600.
4-Hydroxybenzoate <=> 3,4-Dihydroxybenzoate. 4-Hydroxybenzoate + Oxygen + NADPH + H+ <=> 3,4-Dihydroxybenzoate + NADP+ + H2O (R01298, EC 1.14.13.2). Catalysed by p-hydroxybenzoate 3-monooxygenase: pobA (E2K80_00625).
2-Polyprenyl-6-methoxy-1,4-benzoquinone <=> 2-Polyprenyl-3-methyl-6-methoxy-1,4-benzoquinone. 2-Polyprenyl-6-methoxy-1,4-benzoquinone + S-Adenosyl-L-methionine <=> 2-Polyprenyl-3-methyl-6-methoxy-1,4-benzoquinone + S-Adenosyl-L-homocysteine (R08774). Catalysed by demethylmenaquinone methyltransferase / 2-methoxy-6-polyprenyl-1,4-benzoquinol methylase: ubiE.
Links Ubiquinol and Ubiquinone. 2 Ubiquinol + Oxygen + 4 H+ <=> 2 Ubiquinone + 2 H2O + 4 H+ (R11325, EC 7.1.1.7). Catalysed by cytochrome bd ubiquinol oxidase subunit I: E2K80_01045; cytochrome bd ubiquinol oxidase subunit II: cydB (E2K80_01040).
meso-2,6-Diaminoheptanedioate <=> UDP-N-acetylmuramoyl-L-alanyl-gamma-D-glutamyl-meso-2,6-diaminopimelate. ATP + UDP-N-acetylmuramoyl-L-alanyl-D-glutamate + meso-2,6-Diaminoheptanedioate <=> ADP + Orthophosphate + UDP-N-acetylmuramoyl-L-alanyl-gamma-D-glutamyl-meso-2,6-diaminopimelate (R02788, EC 6.3.2.13). Catalysed by UDP-N-acetylmuramoyl-L-alanyl-D-glutamate--2,6-diaminopimelate ligase: E2K80_09650.
UDP-N-acetylmuramoyl-L-alanyl-gamma-D-glutamyl-meso-2,6-diaminopimelate <=> UDP-N-acetylmuramoyl-L-alanyl-D-glutamyl-6-carboxy-L-lysyl-D-alanyl-D-alanine. ATP + UDP-N-acetylmuramoyl-L-alanyl-gamma-D-glutamyl-meso-2,6-diaminopimelate + D-Alanyl-D-alanine <=> ADP + Orthophosphate + UDP-N-acetylmuramoyl-L-alanyl-D-glutamyl-6-carboxy-L-lysyl-D-alanyl-D-alanine (R04617, EC 6.3.2.10). Catalysed by UDP-N-acetylmuramoyl-tripeptide--D-alanyl-D-alanine ligase: murF (E2K80_09645).
UDP-N-acetylmuramoyl-L-alanyl-D-glutamyl-6-carboxy-L-lysyl-D-alanyl-D-alanine <=> Undecaprenyl-diphospho-N-acetylmuramoyl-L-alanyl-D-glutamyl-meso-2,6-diaminopimeloyl-D-alanyl-D-alanine. UDP-N-acetylmuramoyl-L-alanyl-D-glutamyl-6-carboxy-L-lysyl-D-alanyl-D-alanine + di-trans,poly-cis-Undecaprenyl phosphate <=> UMP + Undecaprenyl-diphospho-N-acetylmuramoyl-L-alanyl-D-glutamyl-meso-2,6-diaminopimeloyl-D-alanyl-D-alanine (R05630, EC 2.7.8.13). Catalysed by phospho-N-acetylmuramoyl-pentapeptide-transferase: E2K80_09640.
Undecaprenyl-diphospho-N-acetylmuramoyl-L-alanyl-D-glutamyl-meso-2,6-diaminopimeloyl-D-alanyl-D-alanine <=> Undecaprenyl-diphospho-N-acetylmuramoyl-(N-acetylglucosamine)-L-alanyl-D-glutamyl-meso-2,6-diaminopimeloyl-D-alanyl-D-alanine. Undecaprenyl-diphospho-N-acetylmuramoyl-L-alanyl-D-glutamyl-meso-2,6-diaminopimeloyl-D-alanyl-D-alanine + UDP-N-acetyl-alpha-D-glucosamine <=> Undecaprenyl-diphospho-N-acetylmuramoyl-(N-acetylglucosamine)-L-alanyl-D-glutamyl-meso-2,6-diaminopimeloyl-D-alanyl-D-alanine + UDP (R05032, EC 2.4.1.227). Catalysed by UDP-N-acetylglucosamine--N-acetylmuramyl-(pentapeptide) pyrophosphoryl-undecaprenol N-acetylglucosamine transferase: E2K80_09620.
UDP-glucose <=> D-Glucose 1-phosphate. UDP-glucose + H2O <=> UMP + D-Glucose 1-phosphate (R00287, EC 3.6.1.9). Catalysed by nucleoside triphosphate diphosphatase: mazG.
Sucrose <=> D-Glucose + D-Fructose. Sucrose + H2O <=> D-Fructose + D-Glucose (R00801, EC 3.2.1.20, 3.2.1.26). Catalysed by alpha-glucosidase: E2K80_07710; beta-fructofuranosidase: E2K80_11570.
UDP-glucose <=> alpha,alpha'-Trehalose 6-phosphate. UDP-glucose + alpha-D-Glucose 6-phosphate <=> UDP + alpha,alpha'-Trehalose 6-phosphate (R02737, EC 2.4.1.15). Catalysed by trehalose 6-phosphate synthase: E2K80_06060.
alpha,alpha'-Trehalose 6-phosphate <=> alpha,alpha-Trehalose. alpha,alpha'-Trehalose 6-phosphate + H2O <=> alpha,alpha-Trehalose + Orthophosphate (R02778, EC 3.1.3.12). Catalysed by trehalose 6-phosphate phosphatase: otsB (E2K80_06055).
Cellobiose <=> D-Glucose. Cellobiose + H2O <=> 2 D-Glucose (R00306, EC 3.2.1.21). Catalysed by beta-glucosidase: E2K80_07735.
Cellodextrin <=> Cellobiose. Cellodextrin + (n-2) H2O <=> (n-2) D-Glucose + Cellobiose (R02887, EC 3.2.1.21). Catalysed by beta-glucosidase: E2K80_07735.
beta-D-Glucoside <=> D-Glucose. beta-D-Glucoside + H2O <=> D-Glucose + ROH (R03527, EC 3.2.1.21). Catalysed by beta-glucosidase: E2K80_07735.
D-Glucuronolactone <=> D-Glucarate. D-Glucuronolactone + NAD+ + 2 H2O <=> D-Glucarate + NADH + H+ (R02957, EC 1.2.1.3). Catalysed by aldehyde dehydrogenase (NAD+): E2K80_00420, E2K80_06925, E2K80_14155, E2K80_16485.
2,5-Dioxopentanoate <=> 2-Oxoglutarate. 2,5-Dioxopentanoate + NAD+ + H2O <=> 2-Oxoglutarate + NADH + H+ (R11768, EC 1.2.1.-). Catalysed by alpha-ketoglutaric semialdehyde dehydrogenase: E2K80_05250.
L-Arabinonate <=> 2-Dehydro-3-deoxy-L-arabinonate. L-Arabinonate <=> 2-Dehydro-3-deoxy-L-arabinonate + H2O (R02522, EC 4.2.1.25). Catalysed by L-arabonate dehydrase: E2K80_03395.
O-Succinyl-L-homoserine <=> 2-Oxobutanoate. O-Succinyl-L-homoserine + H2O <=> 2-Oxobutanoate + Succinate + Ammonia (R00999, EC 2.5.1.48). Catalysed by cystathionine gamma-synthase: E2K80_07490.
O-Succinyl-L-homoserine <=> L-Homocysteine. O-Succinyl-L-homoserine + Hydrogen sulfide <=> L-Homocysteine + Succinate (R01288, EC 2.5.1.48, 2.5.1.-). Catalysed by cystathionine gamma-synthase: E2K80_07490; O-succinylhomoserine sulfhydrylase: metZ (E2K80_02535).
Indole-3-acetaldehyde <=> Indole-3-acetate. Indole-3-acetaldehyde + NAD+ + H2O <=> Indole-3-acetate + NADH + H+ (R02678, EC 1.2.1.3). Catalysed by aldehyde dehydrogenase (NAD+): E2K80_00420, E2K80_06925, E2K80_14155, E2K80_16485.
4-Hydroxybenzoyl-CoA <=> 4-Hydroxybenzoate. 4-Hydroxybenzoyl-CoA + H2O <=> 4-Hydroxybenzoate + CoA (R01301, EC 3.1.2.23). Catalysed by 4-hydroxybenzoyl-CoA thioesterase: E2K80_00545.
Phenylacetyl-CoA <=> Phenylacetic acid. Phenylacetyl-CoA + H2O <=> Phenylacetic acid + CoA (R09840, EC 3.1.2.-). Catalysed by acyl-CoA thioesterase: paaI (E2K80_15550).
L-Formylkynurenine <=> Formylanthranilate. L-Formylkynurenine + H2O <=> Formylanthranilate + L-Alanine (R03936, EC 3.7.1.3). Catalysed by kynureninase: kynU.
Anthranilate <=> L-Kynurenine. L-Kynurenine + H2O <=> Anthranilate + L-Alanine (R00987, EC 3.7.1.3). Catalysed by kynureninase: kynU.
3-Hydroxyanthranilate <=> Cinnavalininate. 2 3-Hydroxyanthranilate + 4 Oxygen <=> Cinnavalininate + 2 Superoxide + 2 Hydrogen peroxide + 2 H+ (R02670, EC 1.11.1.21). Catalysed by catalase-peroxidase: katG.
Nicotinate D-ribonucleotide <=> Nicotinate. Nicotinate D-ribonucleotide + Diphosphate + ADP + Orthophosphate <=> Nicotinate + 5-Phospho-alpha-D-ribose 1-diphosphate + ATP + H2O + H+ (R01724, EC 6.3.4.21). Catalysed by nicotinate phosphoribosyltransferase: pncB (E2K80_15180).
Nicotinate <=> Nicotinamide. Nicotinamide + H2O <=> Nicotinate + Ammonia (R01268, EC 3.5.1.19). Catalysed by nicotinamidase/pyrazinamidase: pncA (E2K80_15185).
Nicotinate D-ribonucleotide <=> Deamino-NAD+. Deamino-NAD+ + H2O <=> AMP + Nicotinate D-ribonucleotide (R03004, EC 3.6.1.22, 3.6.1.9). Catalysed by NAD+ diphosphatase: nudC (E2K80_17295); nucleoside triphosphate diphosphatase: mazG.
Nicotinate D-ribonucleotide <=> Nicotinate D-ribonucleoside. Nicotinate D-ribonucleotide + H2O <=> Nicotinate D-ribonucleoside + Orthophosphate (R03346, EC 3.1.3.5). Catalysed by 5'/3'-nucleotidase: surE, E2K80_04815; 5'-nucleotidase / UDP-sugar diphosphatase: E2K80_12830.
Nicotinate D-ribonucleoside <=> Nicotinate. Nicotinate D-ribonucleoside + Orthophosphate <=> Nicotinate + alpha-D-Ribose 1-phosphate + H+ (R02295, EC 2.4.2.1). Catalysed by purine-nucleoside phosphorylase: deoD.
NAD+ <=> NADP+. ATP + NAD+ <=> ADP + NADP+ (R00104, EC 2.7.1.23). Catalysed by NAD+ kinase: E2K80_11140.
NAD+ <=> Nicotinamide. NAD+ + Histone N6-acetyl-L-lysine + H2O <=> Nicotinamide + Histone-L-lysine + O-Acetyl-ADP-ribose + H+ (R10633, EC 2.3.1.286). Catalysed by NAD-dependent protein deacetylase/lipoamidase: E2K80_10355.
NAD+ <=> Nicotinamide. NAD+ + Protein N6-acetyl-L-lysine + H2O <=> Nicotinamide + Protein lysine + O-Acetyl-ADP-ribose + H+ (R10634, EC 2.3.1.286). Catalysed by NAD-dependent protein deacetylase/lipoamidase: E2K80_10355.
NAD+ <=> NADP+. NADPH + NAD+ + H+ <=> NADP+ + NADH + H+ (R13176, EC 7.1.1.1). Catalysed by proton-translocating NAD(P)+ transhydrogenase subunit alpha: E2K80_14290; proton-translocating NAD(P)+ transhydrogenase subunit beta: E2K80_14295.
dGDP <=> dGTP. dGTP + Pyruvate <=> dGDP + Phosphoenolpyruvate (R01858, EC 2.7.1.40). Catalysed by pyruvate kinase: pyk.
dGDP <=> dGMP. ATP + dGMP <=> ADP + dGDP (R02090, EC 2.7.4.8). Catalysed by guanylate kinase: E2K80_07245.
dCDP <=> dCMP. ATP + dCMP <=> ADP + dCDP (R01665, EC 2.7.4.25). Catalysed by CMP/dCMP kinase: E2K80_13165.
4-Methyl-2-oxopentanoate <=> L-Leucine. L-Leucine + H2O + NAD+ <=> 4-Methyl-2-oxopentanoate + Ammonia + NADH + H+ (R01088, EC 1.4.1.9). Catalysed by leucine dehydrogenase: E2K80_10370.
Links Enzyme N6-(lipoyl)lysine + 4-Methyl-2-oxopentanoate and [Dihydrolipoyllysine-residue (2-methylpropanoyl)transferase] S-(3-methylbutanoyl)dihydrolipoyllysine. 4-Methyl-2-oxopentanoate + Enzyme N6-(lipoyl)lysine <=> [Dihydrolipoyllysine-residue (2-methylpropanoyl)transferase] S-(3-methylbutanoyl)dihydrolipoyllysine + CO2 (R01702, EC 1.2.4.4). Catalysed by 2-oxoisovalerate dehydrogenase E1 component: E2K80_07040.
L-Alanine <=> Pyruvate. L-Alanine + NAD+ + H2O <=> Pyruvate + Ammonia + NADH + H+ (R00396, EC 1.4.1.1). Catalysed by alanine dehydrogenase: ald (E2K80_16660).
L-Alanine <=> D-Alanine (R00401, EC 5.1.1.1). Catalysed by alanine racemase: alr (E2K80_02655), E2K80_08640.
2,3-Dihydroxytoluene <=> 2-Hydroxy-6-keto-2,4-heptadienoate. 2,3-Dihydroxytoluene + Oxygen <=> 2-Hydroxy-6-keto-2,4-heptadienoate (R04089, EC 1.13.11.2). Catalysed by catechol 2,3-dioxygenase: E2K80_01825.
Formate <=> CO2. Formate + NAD+ <=> H+ + CO2 + NADH (R00519, EC 1.17.1.9). Catalysed by formate dehydrogenase major subunit: E2K80_18110.
D-Arginine <=> 5-Guanidino-2-oxopentanoate. D-Arginine + 2-Oxo acid <=> 5-Guanidino-2-oxopentanoate + D-Amino acid (R02924, EC 2.6.1.21). Catalysed by D-alanine transaminase: E2K80_14405.
L-Arginine <=> 5-Guanidino-2-oxopentanoate. L-Arginine + Pyruvate <=> 5-Guanidino-2-oxopentanoate + L-Alanine (R08197, EC 2.6.1.84). Catalysed by arginine:pyruvate transaminase: E2K80_07675.
Indole <=> L-Tryptophan. L-Serine + Indole <=> L-Tryptophan + H2O (R00674, EC 4.2.1.20). Catalysed by tryptophan synthase alpha chain: E2K80_09090; tryptophan synthase beta chain: trpB.
Pyridoxal phosphate <=> Pyridoxamine phosphate. Pyridoxamine phosphate + H2O + Oxygen <=> Pyridoxal phosphate + Ammonia + Hydrogen peroxide (R00277, EC 1.4.3.5). Catalysed by pyridoxamine 5'-phosphate oxidase: pdxH.
D-Glucono-1,5-lactone <=> beta-D-Glucose. beta-D-Glucose + NAD+ <=> D-Glucono-1,5-lactone + NADH + H+ (R01520, EC 1.1.1.47). Catalysed by glucose 1-dehydrogenase: E2K80_08580.
D-Glucono-1,5-lactone <=> beta-D-Glucose. beta-D-Glucose + NADP+ <=> D-Glucono-1,5-lactone + NADPH + H+ (R01521, EC 1.1.1.47). Catalysed by glucose 1-dehydrogenase: E2K80_08580.
O-Phospho-L-serine <=> L-Cysteine. O-Phospho-L-serine + Hydrogen sulfide <=> L-Cysteine + Orthophosphate (R07274, EC 2.5.1.47). Catalysed by cysteine synthase: E2K80_07930.
Thiamine <=> 5-(2-Hydroxyethyl)-4-methylthiazole + 4-Amino-5-hydroxymethyl-2-methylpyrimidine. Thiamine + H2O <=> 4-Amino-5-hydroxymethyl-2-methylpyrimidine + 5-(2-Hydroxyethyl)-4-methylthiazole + H+ (R02133, EC 3.5.99.2). Catalysed by thiaminase (transcriptional activator TenA): tenA (E2K80_07585).
4-Amino-5-aminomethyl-2-methylpyrimidine <=> 4-Amino-5-hydroxymethyl-2-methylpyrimidine. 4-Amino-5-aminomethyl-2-methylpyrimidine + H2O <=> 4-Amino-5-hydroxymethyl-2-methylpyrimidine + Ammonia (R09993, EC 3.5.99.2). Catalysed by thiaminase (transcriptional activator TenA): tenA.
Thymine <=> Thymidine. Thymidine + Orthophosphate <=> Thymine + 2-Deoxy-D-ribose 1-phosphate (R01570, EC 2.4.2.4). Catalysed by thymidine phosphorylase: E2K80_12930.
dTTP <=> dTMP. dTTP + H2O <=> dTMP + Diphosphate (R11323, EC 3.6.1.9, 3.6.1.-). Catalysed by nucleoside triphosphate diphosphatase: mazG; nucleoside triphosphate pyrophosphatase: maf.
Thymidine <=> dTMP. dTMP + H2O <=> Thymidine + Orthophosphate (R01569, EC 3.1.3.5, 3.1.3.89). Catalysed by 5'/3'-nucleotidase: surE, E2K80_04815; 5'-nucleotidase: E2K80_18000; 5'-nucleotidase / UDP-sugar diphosphatase: E2K80_12830.
Pimeloyl-CoA <=> 6-Carboxyhex-2-enoyl-CoA. Pimeloyl-CoA + NAD+ <=> 6-Carboxyhex-2-enoyl-CoA + NADH + H+ (R05311, EC 1.3.1.62). Catalysed by pimeloyl-CoA dehydrogenase large subunit: E2K80_00250.
3-Hydroxypimeloyl-CoA <=> 3-Oxopimeloyl-CoA. 3-Hydroxypimeloyl-CoA + NAD+ <=> 3-Oxopimeloyl-CoA + NADH + H+ (R05305, EC 1.1.1.35). Catalysed by 3-hydroxyacyl-CoA dehydrogenase / enoyl-CoA hydratase / 3-hydroxybutyryl-CoA epimerase: E2K80_12890; 3-hydroxyacyl-CoA dehydrogenase: E2K80_04190.
Biotin <=> Biotinyl-5'-AMP. ATP + Biotin <=> Diphosphate + Biotinyl-5'-AMP (R01074, EC 6.3.4.15). Catalysed by BirA family transcriptional regulator, biotin operon repressor / biotin---[acetyl-CoA-carboxylase] ligase: E2K80_04950.
Biotinyl-5'-AMP <=> Holo-[carboxylase]. Biotinyl-5'-AMP + Apo-[carboxylase] <=> AMP + Holo-[carboxylase] (R05145, EC 6.3.4.15). Catalysed by BirA family transcriptional regulator, biotin operon repressor / biotin---[acetyl-CoA-carboxylase] ligase: E2K80_04950.
(S)-Ureidoglycine <=> (S)-Ureidoglycolate. (S)-Ureidoglycine + H2O <=> (S)-Ureidoglycolate + Ammonia (R05554, EC 3.5.3.26). Catalysed by (S)-ureidoglycine aminohydrolase: E2K80_05895.
(S)-Ureidoglycolate <=> Urea. (S)-Ureidoglycolate <=> Glyoxylate + Urea (R00776, EC 4.3.2.3). Catalysed by ureidoglycolate lyase: E2K80_03740, E2K80_05890, E2K80_11820.
Urea <=> HCO3-. Urea + 2 H2O <=> HCO3- + 2 Ammonia (R13420, EC 3.5.1.5). Catalysed by urease subunit alpha: ureC (E2K80_02710); urease subunit beta: E2K80_02695; urease subunit gamma: E2K80_02685.
HCO3- <=> CO2. HCO3- + H+ <=> CO2 + H2O (R10092, EC 4.2.1.1). Catalysed by carbonic anhydrase: E2K80_15815; carbonic anhydrase: E2K80_07250.
Maltose <=> D-Glucose. Maltose + H2O <=> 2 D-Glucose (R00028, EC 3.2.1.20). Catalysed by alpha-glucosidase: E2K80_07710.
4a-Hydroxytetrahydrobiopterin <=> Dihydrobiopterin. 4a-Hydroxytetrahydrobiopterin <=> Dihydrobiopterin + H2O (R04734, EC 4.2.1.96). Catalysed by 4a-hydroxytetrahydrobiopterin dehydratase: E2K80_16555.
L-Ornithine <=> L-Proline. L-Ornithine <=> L-Proline + Ammonia (R00671, EC 4.3.1.12). Catalysed by ornithine cyclodeaminase: E2K80_03460.
Naringenin <=> Naringenin 7-O-beta-D-glucoside. Naringenin 7-O-beta-D-glucoside + H2O <=> Naringenin + beta-D-Glucose (R13081, EC 3.2.1.21). Catalysed by beta-glucosidase: E2K80_07735.
(2R)-3-Sulfolactate <=> 3-Sulfopyruvate. (2R)-3-Sulfolactate + NADP+ <=> 3-Sulfopyruvate + NADPH + H+ (R07137, EC 1.1.1.338). Catalysed by (2R)-3-sulfolactate dehydrogenase (NADP+): E2K80_00685.
(S)-4-Hydroxymandelonitrile <=> Dhurrin. Dhurrin + H2O <=> (S)-4-Hydroxymandelonitrile + beta-D-Glucose (R10035, EC 3.2.1.21). Catalysed by beta-glucosidase: E2K80_07735.
Galactosylceramide <=> Sulfatide. Sulfatide + H2O <=> Galactosylceramide + Sulfate (R04856, EC 3.1.6.1). Catalysed by arylsulfatase: E2K80_11615.
S-(Hydroxymethyl)glutathione <=> S-Formylglutathione. S-(Hydroxymethyl)glutathione + NAD+ <=> S-Formylglutathione + NADH + H+ (R06983, EC 1.1.1.284). Catalysed by S-(hydroxymethyl)glutathione dehydrogenase / alcohol dehydrogenase: E2K80_05875, E2K80_16180.
S-Formylglutathione <=> Formate. S-Formylglutathione + H2O <=> Formate + Glutathione (R00527, EC 3.1.2.12). Catalysed by S-formylglutathione hydrolase: fghA (E2K80_16210).
Methylamine <=> N-Methyl-L-glutamate. Methylamine + L-Glutamate <=> Ammonia + N-Methyl-L-glutamate (R01586, EC 2.1.1.21). Catalysed by methylamine---glutamate N-methyltransferase subunit C: E2K80_10760.
N-Methyl-L-glutamate <=> Formaldehyde. N-Methyl-L-glutamate + Acceptor + H2O <=> L-Glutamate + Formaldehyde + Reduced acceptor (R00609, EC 1.5.99.5). Catalysed by methylglutamate dehydrogenase subunit A: E2K80_08915; methylglutamate dehydrogenase subunit B: E2K80_08920; methylglutamate dehydrogenase subunit C: E2K80_08925; methylglutamate dehydrogenase subunit D: E2K80_08930.
D-Galacturonate <=> D-Galactaro-1,5-lactone. D-Galacturonate + NAD+ <=> D-Galactaro-1,5-lactone + NADH + H+ (R10841, EC 1.1.1.203). Catalysed by uronate dehydrogenase: E2K80_05315.
Molybdoenzyme molybdenum cofactor <=> Guanylyl molybdenum cofactor. Molybdoenzyme molybdenum cofactor + GTP <=> Guanylyl molybdenum cofactor + Diphosphate (R11581, EC 2.7.7.77). Catalysed by molybdenum cofactor guanylyltransferase: mobA (E2K80_16685).
Molybdoenzyme molybdenum cofactor <=> Cytidylyl molybdenum cofactor. Molybdoenzyme molybdenum cofactor + CTP <=> Cytidylyl molybdenum cofactor + Diphosphate (R11582, EC 2.7.7.76). Catalysed by molybdenum cofactor cytidylyltransferase: E2K80_02760, E2K80_06720.
Ureidoacrylate <=> Aminoacrylate. Ureidoacrylate + H2O <=> Aminoacrylate + Carbamate (R09980, EC 3.5.1.110). Catalysed by ureidoacrylate peracid hydrolase: E2K80_03475.
5-Oxoproline <=> L-Glutamate. ATP + 5-Oxoproline + 2 H2O <=> ADP + Orthophosphate + L-Glutamate (R00251, EC 3.5.2.9). Catalysed by 5-oxoprolinase (ATP-hydrolysing) subunit A: pxpA (E2K80_09050), E2K80_12005; 5-oxoprolinase (ATP-hydrolysing) subunit B: E2K80_09060; 5-oxoprolinase (ATP-hydrolysing) subunit C: E2K80_09055, E2K80_11905.
Propanoate <=> Propanoyl-CoA. ATP + Propanoate + CoA <=> AMP + Diphosphate + Propanoyl-CoA (R00925, EC 6.2.1.1, 6.2.1.17). Catalysed by acetyl-CoA synthetase: acs, E2K80_01165; propionyl-CoA synthetase: prpE (E2K80_11130).
Propanoate <=> Propanoyl-CoA. Acetyl-CoA + Propanoate <=> Acetate + Propanoyl-CoA (R00928, EC 2.8.3.1). Catalysed by propionate CoA-transferase: E2K80_03965.
Propanoate <=> Propanoyl phosphate. ATP + Propanoate <=> ADP + Propanoyl phosphate (R01353, EC 2.7.2.1). Catalysed by acetate kinase: E2K80_03480.
D-Tagatose 6-phosphate <=> D-Tagatose 1,6-bisphosphate. D-Tagatose 6-phosphate + ATP <=> D-Tagatose 1,6-bisphosphate + ADP (R03236, EC 2.7.1.11). Catalysed by 6-phosphofructokinase 2: E2K80_12790.
D-Tagatose 6-phosphate <=> D-Tagatose 1,6-bisphosphate. CTP + D-Tagatose 6-phosphate <=> CDP + D-Tagatose 1,6-bisphosphate (R03237, EC 2.7.1.11). Catalysed by 6-phosphofructokinase 2: E2K80_12790.
D-Tagatose 6-phosphate <=> D-Tagatose 1,6-bisphosphate. UTP + D-Tagatose 6-phosphate <=> UDP + D-Tagatose 1,6-bisphosphate (R03238, EC 2.7.1.11). Catalysed by 6-phosphofructokinase 2: E2K80_12790.
D-Tagatose 6-phosphate <=> D-Tagatose 1,6-bisphosphate. ITP + D-Tagatose 6-phosphate <=> IDP + D-Tagatose 1,6-bisphosphate (R03239, EC 2.7.1.11). Catalysed by 6-phosphofructokinase 2: E2K80_12790.
myo-Inositol 4-phosphate <=> myo-Inositol. myo-Inositol 4-phosphate + H2O <=> myo-Inositol + Orthophosphate (R01186, EC 3.1.3.25). Catalysed by myo-inositol-1(or 4)-monophosphatase: E2K80_10050, E2K80_14750.
4-Aminobutyraldehyde <=> 4-Aminobutanoate. 4-Aminobutyraldehyde + NADP+ + H2O <=> 4-Aminobutanoate + NADPH + H+ (R01986, EC 1.2.1.3). Catalysed by aldehyde dehydrogenase (NAD+): E2K80_00420, E2K80_06925, E2K80_14155, E2K80_16485.
4-Aminobutyraldehyde <=> 4-Aminobutanoate. 4-Aminobutyraldehyde + NAD+ + H2O <=> 4-Aminobutanoate + NADH + H+ (R02549, EC 1.2.1.3). Catalysed by aldehyde dehydrogenase (NAD+): E2K80_00420, E2K80_06925, E2K80_14155, E2K80_16485.
3,4-Dihydroxymandelaldehyde <=> 3,4-Dihydroxyphenylethyleneglycol. 3,4-Dihydroxyphenylethyleneglycol + NAD+ <=> 3,4-Dihydroxymandelaldehyde + NADH + H+ (R04880, EC 1.1.1.1). Catalysed by S-(hydroxymethyl)glutathione dehydrogenase / alcohol dehydrogenase: E2K80_05875, E2K80_16180.
Creatinine <=> Creatine. Creatinine + H2O <=> Creatine (R01884, EC 3.5.2.10). Catalysed by creatinine amidohydrolase: E2K80_04440, E2K80_11795.
Creatinine <=> N-Methylhydantoin. Creatinine + H2O <=> N-Methylhydantoin + Ammonia (R02922, EC 3.5.4.21). Catalysed by cytosine/creatinine deaminase: E2K80_11790.
N-Methylhydantoin <=> N-Carbamoylsarcosine. ATP + N-Methylhydantoin + 2 H2O <=> ADP + Orthophosphate + N-Carbamoylsarcosine (R03187, EC 3.5.2.14). Catalysed by N-methylhydantoinase A: E2K80_08590, E2K80_11815; N-methylhydantoinase B: E2K80_05305, E2K80_08585, E2K80_11810.
3'-Phosphoadenylyl sulfate <=> Adenylyl sulfate. 3'-Phosphoadenylyl sulfate + H2O <=> Adenylyl sulfate + Orthophosphate (R00508, EC 3.1.3.7). Catalysed by 3'(2'), 5'-bisphosphate nucleotidase: cysQ (E2K80_15970).
Parapyruvate <=> Pyruvate. Parapyruvate <=> 2 Pyruvate (R00008, EC 4.1.3.17). Catalysed by 4-hydroxy-4-methyl-2-oxoglutarate aldolase: E2K80_00170.
Galactitol <=> D-Tagatose. Galactitol + NAD+ <=> D-Tagatose + NADH + H+ (R02928, EC 1.1.1.16). Catalysed by galactitol 2-dehydrogenase / sorbitol dehydrogenase: E2K80_01295.
D-Galactose <=> D-Galactono-1,4-lactone. D-Galactose + NAD+ <=> D-Galactono-1,4-lactone + NADH + H+ (R01094, EC 1.1.1.48). Catalysed by galactose dehydrogenase: E2K80_13290.
D-Galactose <=> D-Galactono-1,4-lactone. D-Galactose + NADP+ <=> D-Galactono-1,4-lactone + NADPH + H+ (R01097, EC 1.1.1.120, 1.1.1.48). Catalysed by galactose dehydrogenase: E2K80_13290.
Raffinose <=> Sucrose. Raffinose + H2O <=> D-Galactose + Sucrose (R01103, EC 3.2.1.22). Catalysed by alpha-galactosidase: E2K80_13295.
Raffinose <=> Melibiose. Raffinose + H2O <=> Melibiose + D-Fructose (R02410, EC 3.2.1.26). Catalysed by beta-fructofuranosidase: E2K80_11570.
Melibiose <=> D-Glucose. Melibiose + H2O <=> D-Galactose + D-Glucose (R01101, EC 3.2.1.22). Catalysed by alpha-galactosidase: E2K80_13295.
Stachyose <=> D-Gal alpha 1->6D-Gal alpha 1->6D-Glucose. Stachyose + H2O <=> D-Gal alpha 1->6D-Gal alpha 1->6D-Glucose + D-Fructose (R03635, EC 3.2.1.26). Catalysed by beta-fructofuranosidase: E2K80_11570.
D-Gal alpha 1->6D-Gal alpha 1->6D-Glucose <=> D-Galactose. D-Gal alpha 1->6D-Gal alpha 1->6D-Glucose + H2O <=> D-Galactose + Melibiose (R05549, EC 3.2.1.22). Catalysed by alpha-galactosidase: E2K80_13295.
Raffinose <=> Stachyose. Stachyose + H2O <=> Raffinose + D-Galactose (R03634, EC 3.2.1.22). Catalysed by alpha-galactosidase: E2K80_13295.
sn-Glycerol 3-phosphate <=> Glycerone phosphate. sn-Glycerol 3-phosphate + NAD+ <=> Glycerone phosphate + NADH + H+ (R00842, EC 1.1.1.94). Catalysed by glycerol-3-phosphate dehydrogenase (NAD(P)+): E2K80_17960.
sn-Glycerol 3-phosphate <=> Glycerone phosphate. sn-Glycerol 3-phosphate + NADP+ <=> Glycerone phosphate + NADPH + H+ (R00844, EC 1.1.1.94). Catalysed by glycerol-3-phosphate dehydrogenase (NAD(P)+): E2K80_17960.
sn-Glycerol 3-phosphate <=> Glycerol. ATP + Glycerol <=> ADP + sn-Glycerol 3-phosphate (R00847, EC 2.7.1.30). Catalysed by glycerol kinase: glpK (E2K80_00760).
sn-Glycerol 3-phosphate <=> 1-Acyl-sn-glycerol 3-phosphate. Acyl phosphate + sn-Glycerol 3-phosphate <=> 1-Acyl-sn-glycerol 3-phosphate + Orthophosphate (R12241, EC 2.3.1.275). Catalysed by acyl phosphate:glycerol-3-phosphate acyltransferase: E2K80_06105, plsY (E2K80_14025).
N-Acetyl-D-glucosamine 6-phosphate <=> D-Glucosamine 6-phosphate. N-Acetyl-D-glucosamine 6-phosphate + H2O <=> D-Glucosamine 6-phosphate + Acetate (R02059, EC 3.5.1.25). Catalysed by N-acetylglucosamine-6-phosphate deacetylase: E2K80_07830, E2K80_18375.
N-Acetyl-D-glucosamine 6-phosphate <=> N-Acetylmuramic acid 6-phosphate. (R)-Lactate + N-Acetyl-D-glucosamine 6-phosphate <=> N-Acetylmuramic acid 6-phosphate + H2O (R08555, EC 4.2.1.126). Catalysed by N-acetylmuramic acid 6-phosphate etherase: murQ (E2K80_18385).
Lactosylceramide <=> Globotriaosylceramide. H2O + Globotriaosylceramide <=> D-Galactose + Lactosylceramide (R05961, EC 3.2.1.22). Catalysed by alpha-galactosidase: E2K80_13295.
CDP-diacylglycerol <=> Phosphatidylglycerophosphate. CDP-diacylglycerol + sn-Glycerol 3-phosphate <=> CMP + Phosphatidylglycerophosphate (R01801, EC 2.7.8.5). Catalysed by CDP-diacylglycerol---glycerol-3-phosphate 3-phosphatidyltransferase: pgsA (E2K80_18580).
Phosphatidylglycerophosphate <=> Phosphatidylglycerol. Phosphatidylglycerophosphate + H2O <=> Phosphatidylglycerol + Orthophosphate (R02029, EC 3.1.3.27). Catalysed by phosphatidylglycerophosphatase A: E2K80_05575.
D-Glucose 6-phosphate <=> D-Glucose. ATP + D-Glucose <=> ADP + D-Glucose 6-phosphate (R00299, EC 2.7.1.2). Catalysed by glucokinase: E2K80_07740.
D-Glucose 6-phosphate <=> D-Fructose 6-phosphate (R00771, EC 5.3.1.9). Catalysed by glucose-6-phosphate isomerase: E2K80_07615.
D-Ornithine <=> 5-Amino-2-oxopentanoic acid. D-Ornithine + 2-Oxo acid <=> 5-Amino-2-oxopentanoic acid + D-Amino acid (R02459, EC 2.6.1.21). Catalysed by D-alanine transaminase: E2K80_14405.
Glutathione <=> Cys-Gly. Glutathione + H2O <=> Cys-Gly + L-Glutamate (R00494, EC 3.4.19.13). Catalysed by gamma-glutamyltranspeptidase / glutathione hydrolase: E2K80_14895.
Cys-Gly <=> Glycine + L-Cysteine. Cys-Gly + H2O <=> L-Cysteine + Glycine (R00899, EC 3.4.11.1, 3.4.11.2). Catalysed by leucyl aminopeptidase: E2K80_03870; aminopeptidase N: pepN (E2K80_02945).
Glutathione <=> (5-L-Glutamyl)-L-amino acid. Glutathione + L-Amino acid <=> Cys-Gly + (5-L-Glutamyl)-L-amino acid (R01262, EC 2.3.2.2). Catalysed by gamma-glutamyltranspeptidase / glutathione hydrolase: E2K80_14895.
Glutathione <=> R-S-Glutathione. RX + Glutathione <=> Halide + R-S-Glutathione (R03522, EC 2.5.1.18). Catalysed by glutathione S-transferase: E2K80_01185, E2K80_01880, E2K80_12875, E2K80_14500, E2K80_14785, E2K80_15530.
R-S-Glutathione <=> R-S-Cysteinylglycine. R-S-Glutathione + H2O <=> R-S-Cysteinylglycine + L-Glutamate (R03916, EC 2.3.2.2). Catalysed by gamma-glutamyltranspeptidase / glutathione hydrolase: E2K80_14895.
R-S-Cysteinylglycine <=> S-Substituted L-cysteine. R-S-Cysteinylglycine + H2O <=> S-Substituted L-cysteine + Glycine (R04951, EC 3.4.11.1, 3.4.11.2). Catalysed by leucyl aminopeptidase: E2K80_03870; aminopeptidase N: pepN.
Glutathione disulfide <=> Glutathione. 2 Glutathione + NADP+ <=> Glutathione disulfide + NADPH + H+ (R00115, EC 1.8.1.7). Catalysed by glutathione reductase (NADPH): E2K80_13565.
Glutathione <=> 5-Oxoproline + Cys-Gly. Glutathione <=> Cys-Gly + 5-Oxoproline (R11861, EC 4.3.2.7). Catalysed by glutathione-specific gamma-glutamylcyclotransferase: E2K80_10000.
Glutathione disulfide <=> Glutathione. 2 Glutathione + ROOH <=> Glutathione disulfide + H2O + ROH (R12578, EC 1.11.1.27). Catalysed by glutaredoxin/glutathione-dependent peroxiredoxin: E2K80_16570.
L-Fuculose 1-phosphate <=> Glycerone phosphate. L-Fuculose 1-phosphate <=> Glycerone phosphate + (S)-Lactaldehyde (R02262, EC 4.1.2.17). Catalysed by L-fuculose-phosphate aldolase: E2K80_13660.
(2S)-2,3-Dihydroxypropane-1-sulfonate <=> 2-Oxo-3-hydroxypropane-1-sulfonate. (2S)-2,3-Dihydroxypropane-1-sulfonate + NADP+ <=> 2-Oxo-3-hydroxypropane-1-sulfonate + NADPH + H+ (R13574, EC 1.1.1.-). Catalysed by (S)-2,3-Dihydroxypropane-1-sulfonate 2-dehydrogenase: E2K80_12265.
2-Oxo-3-hydroxypropane-1-sulfonate <=> (R)-2,3-Dihydroxypropane-1-sulfonate. 2-Oxo-3-hydroxypropane-1-sulfonate + NADH + H+ <=> (R)-2,3-Dihydroxypropane-1-sulfonate + NAD+ (R13575, EC 1.1.1.-). Catalysed by (R)-2,3-Dihydroxypropane-1-sulfonate 2-dehydrogenase: E2K80_12260.

The pathway described above: Metabolic pathways - Rhodophyticola sp. CCM32
KEGG pathway boo01100
